Transport, Outer Membrane Porin in an organism or community that the file does not name
Subsystem of bin21.fa_assembly.RAST.mdl (vicru93/Community-scale-metabolic-modelling-in-AD), a genome-scale metabolic model of an organism or community that the file does not name. It holds 5 reactions and 1 gene.
The model file names no subsystems; reactions are grouped by the subsystem or pathway that their identifiers have in BiGG, VMH, KEGG or MetaCyc, so a group may be only a fragment of its pathway.

- K+ [extracellular space] <=> K+ [cytosol]. Potassium uptake (EC 1.A.1.-.-), encoded by bin21.fa_assembly.RAST.CDS.252.
- CO2 [extracellular space] <=> CO2 [cytosol]. CO2 transporter via diffusion, no gene assigned.
- Ethanol [cytosol] <=> Ethanol [extracellular space]. ethanol transport via diffusion (extracellular to periplasm), no gene assigned.
- H2S [cytosol] <=> H2S [extracellular space]. h2s transport (periplasm), no gene assigned.
- H2S2O3 [cytosol] <=> H2S2O3 [extracellular space]. thiosulfate transport via diffusion (extracellular to periplasm), no gene assigned.